# Degradation of aromatic compounds - Oratosquilla oratoria (Japanese mantis shrimp)
KEGG pathway oot01220
Organism: Oratosquilla oratoria (Japanese mantis shrimp) (Eukaryotes > Animals > other Arthropods > Crustaceans)
The steps and any description are KEGG's general ones. This genome's genes are matched to them by orthology.
Only part of this genome's gene assignments is listed here.
Class: Pathway map

Reactions:
* 6-Hydroxyhexanoic acid => Adipate semialdehyde. 6-Hydroxyhexanoic acid + NADP+ <=> Adipate semialdehyde + NADPH + H+ (R05231, EC 1.1.1.2). Catalysed by alcohol dehydrogenase (NADP+): 143018500.
* 1-Hydroxymethylnaphthalene => 1-Naphthaldehyde. 1-Hydroxymethylnaphthalene + NAD+ <=> 1-Naphthaldehyde + NADH + H+ (R06917, EC 1.1.1.1). Catalysed by S-(hydroxymethyl)glutathione dehydrogenase / alcohol dehydrogenase: 143023160.
* (2-Naphthyl)methanol => 2-Naphthaldehyde. (2-Naphthyl)methanol + NAD+ <=> 2-Naphthaldehyde + NADH + H+ (R06927, EC 1.1.1.1). Catalysed by S-(hydroxymethyl)glutathione dehydrogenase / alcohol dehydrogenase: 143023160.
